Lactobacillus crispatus ST1 (Tjmoutinho/Lactobacillus): Fatty acid elongation
Organism: Lactobacillus crispatus ST1
6 reactions and 1 gene.
The model file names no subsystems; reactions are grouped by the subsystem or pathway that their identifiers have in BiGG, VMH, KEGG or MetaCyc, so a group may be only a fragment of its pathway.

1. Hexanoyl-CoA:acetyl-CoA C-acyltransferase (rxn03248_c), EC 2.3.1.16
   Acetyl-CoA + Hexanoyl-CoA ⇌ CoA + 3-Oxooctanoyl-CoA  (cytosol)
   Genes: 748671_._3_._peg_._609

2. Octanoyl-CoA:acetyl-CoA C-acyltransferase (rxn02680_c), EC 2.3.1.16
   Acetyl-CoA + Octanoyl-CoA ⇌ CoA + 3-Oxodecanoyl-CoA  (cytosol)
   Genes: 748671_._3_._peg_._609

3. myristoyl-CoA:acetylCoA C-myristoyltransferase (rxn02804_c), EC 2.3.1.155, 2.3.1.16
   Acetyl-CoA + Myristoyl-CoA ⇌ CoA + 3-Oxopalmitoyl-CoA  (cytosol)
   Genes: 748671_._3_._peg_._609

4. Decanoyl-CoA:acetyl-CoA C-acyltransferase (rxn03243_c), EC 2.3.1.16
   Acetyl-CoA + Decanoyl-CoA ⇌ CoA + 3-Oxododecanoyl-CoA  (cytosol)
   Genes: 748671_._3_._peg_._609

5. butanoyl-CoA:acetyl-CoA C-butanoyltransferase (rxn00874_c), EC 2.3.1.16, 2.3.1.9
   Acetyl-CoA + Butyryl-CoA ⇌ CoA + 3-Oxohexanoyl-CoA  (cytosol)
   Genes: 748671_._3_._peg_._609 or 748671_._3_._peg_._609

6. Lauroyl-CoA:acetyl-CoA C-acyltransferase (rxn06510_c), EC 2.3.1.16
   Acetyl-CoA + Lauroyl-CoA ⇌ CoA + 3-Oxotetradecanoyl-CoA  (cytosol)
   Genes: 748671_._3_._peg_._609